Lipids in Anaerotignum lactatifermentans DSM 14214
Subsystem of EMBL GEMs Anaerotignum lactatifermentans DSM 14214, a genome-scale metabolic model of Anaerotignum lactatifermentans DSM 14214. It holds 4 reactions and 1 gene.
The model file names no subsystems; reactions are grouped by the subsystem or pathway that their identifiers have in BiGG, VMH, KEGG or MetaCyc, so a group may be only a fragment of its pathway.

reaction | equation | compartment | EC | gene rule | PMID
ACACT5r_1: Acetyl CoA C acyltransferase  decanoyl CoA | Acetyl-CoA + Decanoyl CoA <=> 3-Oxododecanoyl-CoA + Coenzyme A | cytosol | 2.3.1.16 | - | -
ACACT6r_1: Acetyl CoA C acyltransferase  dodecanoyl CoA | Acetyl-CoA + Dodecanoyl CoA n C120CoA <=> 3-Oxotetradecanoyl-CoA + Coenzyme A | cytosol | - | - | -
ACOAD4_1: Acyl CoA dehydrogenase  decanoyl CoA | Nicotinamide adenine dinucleotide + Decanoyl CoA <=> Trans-Dec-2-enoyl-CoA + H+ + Nicotinamide adenine dinucleotide - reduced | cytosol | 1.1.1, 1.3.99.3 | INF29_RS00880 [WP_072851238_1] | -
ACOAD5_1: Acyl CoA dehydrogenase  dodecanoyl CoA | Nicotinamide adenine dinucleotide + Dodecanoyl CoA n C120CoA <=> H+ + Nicotinamide adenine dinucleotide - reduced + Trans Dodec 2 enoyl CoA | cytosol | - | INF29_RS00880 [WP_072851238_1] | -